Glycerophospholipid metabolism in Streptobacillus moniliformis
Subsystem of 34105.52 (emmamglass/PATHGENN), a genome-scale metabolic model of Streptobacillus moniliformis. It holds 7 reactions and 7 genes.
The model file names no subsystems; reactions are grouped by the subsystem or pathway that their identifiers have in BiGG, VMH, KEGG or MetaCyc, so a group may be only a fragment of its pathway.
The model names genes by KEGG entries, such as lwl:FHG68_12300. These are probably homologs, not this organism's own genes.

reaction | equation | compartment | EC | gene rule | PMID
Phsophatidyl-L-serine carboxy-lyase | ps_BS + H+ ⇌ Phosphatidylethanolamine + CO2 | cytosol | 4.1.1.65 | lwl:FHG68_12300 or lbj:LBJ_1632 | -
1.1.1.8-RXN | Glycerol-3-phosphate + NAD ⇌ Glycerone-phosphate + NADH + H+ | cytosol | 1.1.1.8, 1.1.1.94 | smf:Smon_0576 | -
Glycerol-3-Phosphate Dehydrogenase (Nad(P)+)-(Nadp) | NADP + Glycerol-3-phosphate ⇌ NADPH + H+ + Glycerone-phosphate | cytosol | 1.1.1.94 | smf:Smon_0576 | -
CTP:phosphatidate cytidyltransferase | CTP + 1,2-diacyl-sn-glycerol 3-phosphate ⇌ PPi + CDP-diacylglycerol | cytosol | 2.7.7.41 | smf:Smon_0592 | -
CDPdiacylglycerol:sn-glycerol-3-phosphate 3-phosphatidyltransferase | CDP-diacylglycerol + Glycerol-3-phosphate ⇌ CMP + H+ + Phosphatidylglycerophosphate | cytosol | 2.7.8.5 | smf:Smon_0399 | -
Phosphatidylglycerophosphate phosphohydrolase | Phosphatidylglycerophosphate + H2O ⇌ Phosphatidylglycerol + Phosphate | cytosol | 3.1.3.27 | leo:AMK43_02205 | -
cardiolipin synthase | 2 Phosphatidylglycerol ⇌ Cardiolipin + Glycerol | cytosol | 2.7.8.- | smf:Smon_1412 | -